Generated by homology with MetaCyc database (JunGeng/Microbiota-D3): superpathway of mycolate biosynthesis
Organism: Bifidobacterium adolescentis ATCC 15703
4 reactions and 1 gene.

reaction | equation | compartment | EC | gene rule | PMID
RXN-10059: 3-oxo-cerotoyl-[acp] synthase | Lignoceroyl-ACPs + malonyl-CoA + H+ → 3-oxo-cerotoyl-ACPs + CO2 + coenzyme A | system | 2.3.1.41 | BAD_RS01360 | -
RXN-10060: 3-oxocerotoyl-[acp] reductase | 3-oxo-cerotoyl-ACPs + NADPH + H+ → NADP+ + R-3-hydroxycerotoyl-ACPs | system | 1.1.1.100 | BAD_RS01360 | -
RXN-10061: (R)-3-hydroxycerotyl-[acp] dehydratase | R-3-hydroxycerotoyl-ACPs → Trans-D2-hexacos-2-enoyl-ACPs + H2O | system | 4.2.1.59 | BAD_RS01360 | -
RXN-10062: a trans-hexacos-2-enoyl-[acp] reductase | NADH + H+ + Trans-D2-hexacos-2-enoyl-ACPs → Cerotoyl-ACPs + NAD+ | system | 1.3.1.9 | BAD_RS01360 | -